Lactobacillus plantarum strain LZ206 (Tjmoutinho/Lactobacillus): Tryptophan metabolism
Organism: Lactiplantibacillus plantarum
3 reactions and 2 genes.
The model file names no subsystems; reactions are grouped by the subsystem or pathway that their identifiers have in BiGG, VMH, KEGG or MetaCyc, so a group may be only a fragment of its pathway.

1. rxn03366 (rxn03366_c), EC 1.2.1.-
   H2O + NADP + 5-(2'-Formylethyl)-4,6-dihydroxypicolinate <-> NADPH + 2 H+ + 5-(2'-Carboxyethyl)-4,6-dihydroxypicolinate  (cytosol)
   Genes: 1590_._265_._peg_._252

2. rxn03365 (rxn03365_c), EC 1.2.1.-
   H2O + NAD + 5-(2'-Formylethyl)-4,6-dihydroxypicolinate <-> NADH + 2 H+ + 5-(2'-Carboxyethyl)-4,6-dihydroxypicolinate  (cytosol)
   Genes: 1590_._265_._peg_._252

3. Indole-3-acetamide amidohydrolase (rxn02222_c), EC 3.5.1.4
   H2O + Indole-3-acetamide -> NH3 + Indoleacetate  (cytosol)
   Genes: 1590_._265_._peg_._2190

Genes: 1590_._265_._peg_._252, 1590_._265_._peg_._2190